860.19 (emmamglass/PATHGENN): Tryptophan metabolism
Organism: Fusobacterium periodonticum
6 reactions and 11 genes.
The model file names no subsystems; reactions are grouped by the subsystem or pathway that their identifiers have in BiGG, VMH, KEGG or MetaCyc, so a group may be only a fragment of its pathway.
Identifiers like ssp:SSP2346 are KEGG genes, often of other species, which seem to stand in for this genome's matching genes.

- Acetyl-CoA + Serotonin → N-Acetylserotonin + CoA + H+ in the cytosol. Acetyl-CoA:aralkylamine N-acetyltransferase (EC 2.3.1.87), encoded by ssp:SSP2346 or eame:GXP68_21665.
- L-Tryptophan + H2O ⇌ indol + NH3 + Pyruvate in the cytosol. L-Tryptophan Indole-Lyase (Deaminating; Pyruvate-Forming) (EC 4.1.99.1), encoded by fpei:C4N17_00935.
- Indole-3-acetamide + H2O → Indoleacetate + NH3 in the cytosol. Indole Acetamide Hydrolase (EC 3.5.1.4), encoded by amol:AMOL_2722 or fpf:DCC35_10675 or vei:Veis_0353 or lagg:B0E33_10030 or cad:Curi_c17470 or lhg:JMUB5056_0026.
- Indoleacetaldehyde + H2O + NAD ⇌ NADH + 2 H+ + Indoleacetate in the cytosol. Indole-3-acetaldehyde:NAD+ oxidoreductase (EC 1.2.1.3), encoded by fpei:C4N17_12150.
- 5-Hydroxyindoleacetaldehyde + H2O + NAD ⇌ 5-Hydroxyindoleacetate + NADH + 2 H+ in the cytosol. 5-Hydroxyindoleacetaldehyde:NAD+ oxidoreductase (EC 1.2.1.3), encoded by fpei:C4N17_12150.
- 2-Amino-3-carboxymuconate semialdehyde + H+ → 2-Aminomuconate semialdehyde + CO2 in the cytosol. 2-Amino-3-carboxymuconate semialdehyde carboxy-lyase (EC 4.1.1.45), encoded by sob:CSE16_14655.

Genes: ssp:SSP2346, eame:GXP68_21665, fpei:C4N17_00935, amol:AMOL_2722, fpf:DCC35_10675, vei:Veis_0353, lagg:B0E33_10030, cad:Curi_c17470, lhg:JMUB5056_0026, fpei:C4N17_12150, sob:CSE16_14655